Fatty acid metabolism in Rhodopseudomonas palustris CGA009
Subsystem of Rhodopseudomonas_palustris_CGA009 (jacksoncomes/CGA009_PHA_Modeling), a genome-scale metabolic model of Rhodopseudomonas palustris CGA009. It holds 31 reactions and 57 genes.

1. (S)-3-Hydroxybutanoyl-CoANAD+ oxidoreductase, EC 1.1.1.35
   (S)-3-Hydroxybutanoyl-CoA + NAD <=> Acetoacetyl-CoA + H + NADH  (cytosol)
   Genes: (RPA0818) or (RPA3717)

2. Acetyl-CoAacetyl-CoA C-acetyltransferase, EC 2.3.1.9
   2 Acetyl-CoA <=> Acetoacetyl-CoA + CoA  (cytosol)
   Genes: (RPA0531) or (RPA0817) or (RPA1703) or (RPA1756) or (RPA2304) or (RPA3194) or (RPA3462) or (RPA3466) or (RPA3715) or (RPA4346)

3. (S)-3-Hydroxytetradecanoyl-CoANAD+ oxidoreductase, EC 1.1.1.35
   NAD + (S)-3-Hydroxytetradecanoyl-CoA <=> 3-Oxotetradecanoyl-CoA + H + NADH  (cytosol)
   Genes: (RPA0818) or (RPA3717)

4. Lauroyl-CoAacetyl-CoA C-acyltransferase, EC 2.3.1.9
   Acetyl-CoA + Lauroyl-CoA <=> 3-Oxotetradecanoyl-CoA + CoA  (cytosol)
   Genes: (RPA0531) or (RPA0817) or (RPA1703) or (RPA1756) or (RPA2304) or (RPA3194) or (RPA3462) or (RPA3466) or (RPA3715) or (RPA4346)

5. (S)-3-Hydroxyhexadecanoyl-CoANAD+ oxidoreductase, EC 1.1.1.35
   NAD + (S)-3-Hydroxyhexadecanoyl-CoA <=> 3-Oxopalmitoyl-CoA + H + NADH  (cytosol)
   Genes: (RPA0818) or (RPA3717)

6. myristoyl-CoAacetylCoA C-myristoyltransferase, EC 2.3.1.9
   Acetyl-CoA + Tetradecanoyl-CoA <=> 3-Oxopalmitoyl-CoA + CoA  (cytosol)
   Genes: (RPA0531) or (RPA0817) or (RPA1703) or (RPA1756) or (RPA2304) or (RPA3194) or (RPA3462) or (RPA3466) or (RPA3715) or (RPA4346)

7. (S)-Hydroxyoctanoyl-CoANAD+ oxidoreductase, EC 1.1.1.35
   NAD + (S)-Hydroxyoctanoyl-CoA <=> 3-Oxooctanoyl-CoA + H + NADH  (cytosol)
   Genes: (RPA0818) or (RPA3717)

8. Hexanoyl-CoAacetyl-CoA C-acyltransferase, EC 2.3.1.9
   Acetyl-CoA + Hexanoyl-CoA <=> 3-Oxooctanoyl-CoA + CoA  (cytosol)
   Genes: (RPA0531) or (RPA0817) or (RPA1703) or (RPA1756) or (RPA2304) or (RPA3194) or (RPA3462) or (RPA3466) or (RPA3715) or (RPA4346)

9. (S)-3-Hydroxydodecanoyl-CoANAD+ oxidoreductase, EC 1.1.1.35
   NAD + (S)-3-Hydroxydodecanoyl-CoA <=> 3-Oxododecanoyl-CoA + H + NADH  (cytosol)
   Genes: (RPA0818) or (RPA3717)

10. Decanoyl-CoAacetyl-CoA C-acyltransferase, EC 2.3.1.9
   Acetyl-CoA + Decanoyl-CoA <=> 3-Oxododecanoyl-CoA + CoA  (cytosol)
   Genes: (RPA0531) or (RPA0817) or (RPA1703) or (RPA1756) or (RPA2304) or (RPA3194) or (RPA3462) or (RPA3466) or (RPA3715) or (RPA4346)

11. (S)-Hydroxydecanoyl-CoANAD+ oxidoreductase, EC 1.1.1.35
   NAD + (S)-Hydroxydecanoyl-CoA <=> 3-Oxodecanoyl-CoA + H + NADH  (cytosol)
   Genes: (RPA0818) or (RPA3717)

12. Octanoyl-CoAacetyl-CoA C-acyltransferase, EC 2.3.1.9
   Acetyl-CoA + Octanoyl-CoA <=> 3-Oxodecanoyl-CoA + CoA  (cytosol)
   Genes: (RPA0531) or (RPA0817) or (RPA1703) or (RPA1756) or (RPA2304) or (RPA3194) or (RPA3462) or (RPA3466) or (RPA3715) or (RPA4346)

13. (S)-Hydroxyhexanoyl-CoANAD+ oxidoreductase, EC 1.1.1.35
   NAD + (S)-Hydroxyhexanoyl-CoA <=> 3-Oxohexanoyl-CoA + H + NADH  (cytosol)
   Genes: (RPA0818) or (RPA3717)

14. Acetyl-CoAacetyl-CoA C-acetyltransferase, EC 2.3.1.9
   Acetyl-CoA + Butanoyl-CoA <=> 3-Oxohexanoyl-CoA + CoA  (cytosol)
   Genes: (RPA0531) or (RPA0817) or (RPA1703) or (RPA1756) or (RPA2304) or (RPA3194) or (RPA3462) or (RPA3466) or (RPA3715) or (RPA4346)

15. PalmitateCoA ligase (AMP-forming), EC 6.2.1.3
   ATP + CoA + Hexadecanoicacid => AMP + Palmitoyl-CoA + Diphosphate  (cytosol)
   Genes: (RPA0464) or (RPA0743) or (RPA1234) or (RPA1242) or (RPA1766) or (RPA2142) or (RPA3299) or (RPA3465) or (RPA3716) or (RPA4042) or (RPA4267) or (RPA4823)

16. acyl-CoA dehydrogenase (hexadecanoyl-CoA), EC 1.3.8.7
   FADH2 + trans-Hexadec-2-enoyl-CoA <=> FAD + Palmitoyl-CoA  (cytosol)
   Genes: (RPA0480) or (RPA0481) or (RPA0740) or (RPA0816) or (RPA0995) or (RPA1236) or (RPA1612) or (RPA1699) or (RPA1708) or (RPA1709) or (RPA1710) or (RPA1742) or (RPA2137) or (RPA3289) or (RPA4002) or (RPA4553) or (RPA4598) or (RPA4798) or (RPA4799)

17. (S)-3-Hydroxybutanoyl-CoA 3-epimerase, EC 5.1.2.3
   (S)-3-Hydroxybutanoyl-CoA <=> (R)-3-Hydroxybutanoyl-CoA  (cytosol)
   Genes: RPA0818

18. (S)-Hydroxyoctanoyl-CoA hydro-lyase, EC 4.2.1.17
   (S)-Hydroxyoctanoyl-CoA <=> H2O + trans-Oct-2-enoyl-CoA  (cytosol)
   Genes: (RPA0383) or (RPA0462) or (RPA0484) or (RPA0957) or (RPA1238) or (RPA1411) or (RPA1758) or (RPA1761) or (RPA1811) or (RPA2316) or (RPA3305) or (RPA3795) or (RPA4321)

19. acyl-CoA dehydrogenase (octanoyl-CoA), EC 1.3.8.7
   FADH2 + trans-Oct-2-enoyl-CoA <=> FAD + Octanoyl-CoA  (cytosol)
   Genes: (RPA0480) or (RPA0481) or (RPA0740) or (RPA0816) or (RPA0995) or (RPA1236) or (RPA1612) or (RPA1699) or (RPA1708) or (RPA1709) or (RPA1710) or (RPA1742) or (RPA2137) or (RPA3289) or (RPA4002) or (RPA4553) or (RPA4598) or (RPA4798) or (RPA4799)

20. (S)-3-Hydroxybutanoyl-CoA hydro-lyase, EC 4.2.1.17
   (S)-3-Hydroxybutanoyl-CoA <=> Crotonoyl-CoA + H2O  (cytosol)
   Genes: (RPA0383) or (RPA0462) or (RPA0484) or (RPA0957) or (RPA1238) or (RPA1411) or (RPA1758) or (RPA1761) or (RPA1811) or (RPA2316) or (RPA3305) or (RPA3795) or (RPA4321)

21. Butanoyl-CoAoxygen 2-oxidoreductase, EC 1.3.8.7
   Butanoyl-CoA + FAD <=> Crotonoyl-CoA + FADH2  (cytosol)
   Genes: (RPA0480) or (RPA0481) or (RPA0740) or (RPA0816) or (RPA0995) or (RPA1236) or (RPA1612) or (RPA1699) or (RPA1708) or (RPA1709) or (RPA1710) or (RPA1742) or (RPA2137) or (RPA3289) or (RPA4002) or (RPA4553) or (RPA4598) or (RPA4798) or (RPA4799)

22. (S)-3-Hydroxytetradecanoyl-CoA hydro-lyase, EC 4.2.1.17
   (S)-3-Hydroxytetradecanoyl-CoA <=> H2O + trans-Tetradec-2-enoyl-CoA  (cytosol)
   Genes: (RPA0383) or (RPA0462) or (RPA0484) or (RPA0957) or (RPA1238) or (RPA1411) or (RPA1758) or (RPA1761) or (RPA1811) or (RPA2316) or (RPA3305) or (RPA3795) or (RPA4321)

23. acyl-CoA dehydrogenase (tetradecanoyl-CoA), EC 1.3.8.7
   FADH2 + trans-Tetradec-2-enoyl-CoA <=> FAD + Tetradecanoyl-CoA  (cytosol)
   Genes: (RPA0480) or (RPA0481) or (RPA0740) or (RPA0816) or (RPA0995) or (RPA1236) or (RPA1612) or (RPA1699) or (RPA1708) or (RPA1709) or (RPA1710) or (RPA1742) or (RPA2137) or (RPA3289) or (RPA4002) or (RPA4553) or (RPA4598) or (RPA4798) or (RPA4799)

24. (S)-Hydroxyhexanoyl-CoA hydro-lyase, EC 4.2.1.17
   (S)-Hydroxyhexanoyl-CoA <=> H2O + trans-Hex-2-enoyl-CoA  (cytosol)
   Genes: (RPA0383) or (RPA0462) or (RPA0484) or (RPA0957) or (RPA1238) or (RPA1411) or (RPA1758) or (RPA1761) or (RPA1811) or (RPA2316) or (RPA3305) or (RPA3795) or (RPA4321)

25. acyl-CoA dehydrogenase (hexanoyl-CoA), EC 1.3.8.7
   FADH2 + trans-Hex-2-enoyl-CoA <=> FAD + Hexanoyl-CoA  (cytosol)
   Genes: (RPA0480) or (RPA0481) or (RPA0740) or (RPA0816) or (RPA0995) or (RPA1236) or (RPA1612) or (RPA1699) or (RPA1708) or (RPA1709) or (RPA1710) or (RPA1742) or (RPA2137) or (RPA3289) or (RPA4002) or (RPA4553) or (RPA4598) or (RPA4798) or (RPA4799)

26. (S)-Hydroxydecanoyl-CoA hydro-lyase, EC 4.2.1.17
   (S)-Hydroxydecanoyl-CoA <=> H2O + trans-Dec-2-enoyl-CoA  (cytosol)
   Genes: (RPA0383) or (RPA0462) or (RPA0484) or (RPA0957) or (RPA1238) or (RPA1411) or (RPA1758) or (RPA1761) or (RPA1811) or (RPA2316) or (RPA3305) or (RPA3795) or (RPA4321)

27. acyl-CoA dehydrogenase (decanoyl-CoA), EC 1.3.8.7
   FADH2 + trans-Dec-2-enoyl-CoA <=> Decanoyl-CoA + FAD  (cytosol)
   Genes: (RPA0480) or (RPA0481) or (RPA0740) or (RPA0816) or (RPA0995) or (RPA1236) or (RPA1612) or (RPA1699) or (RPA1708) or (RPA1709) or (RPA1710) or (RPA1742) or (RPA2137) or (RPA3289) or (RPA4002) or (RPA4553) or (RPA4598) or (RPA4798) or (RPA4799)

28. (S)-3-Hydroxyhexadecanoyl-CoA hydro-lyase, EC 4.2.1.17
   (S)-3-Hydroxyhexadecanoyl-CoA <=> H2O + trans-Hexadec-2-enoyl-CoA  (cytosol)
   Genes: (RPA0383) or (RPA0462) or (RPA0484) or (RPA0957) or (RPA1238) or (RPA1411) or (RPA1758) or (RPA1761) or (RPA1811) or (RPA2316) or (RPA3305) or (RPA3795) or (RPA4321)

29. (S)-3-Hydroxydodecanoyl-CoA hydro-lyase, EC 4.2.1.17
   (S)-3-Hydroxydodecanoyl-CoA <=> 2-trans-Dodecenoyl-CoA + H2O  (cytosol)
   Genes: (RPA0383) or (RPA0462) or (RPA0484) or (RPA0957) or (RPA1238) or (RPA1411) or (RPA1758) or (RPA1761) or (RPA1811) or (RPA2316) or (RPA3305) or (RPA3795) or (RPA4321)

30. acyl-CoA dehydrogenase (dodecanoyl-CoA), EC 1.3.8.7
   2-trans-Dodecenoyl-CoA + FADH2 <=> FAD + Lauroyl-CoA  (cytosol)
   Genes: (RPA0480) or (RPA0481) or (RPA0740) or (RPA0816) or (RPA0995) or (RPA1236) or (RPA1612) or (RPA1699) or (RPA1708) or (RPA1709) or (RPA1710) or (RPA1742) or (RPA2137) or (RPA3289) or (RPA4002) or (RPA4553) or (RPA4598) or (RPA4798) or (RPA4799)

31. glutaryl-CoA:electron-transfer flavoprotein 2,3-oxidoreductase (decarboxylating), EC 1.3.8.6
   FAD + Glutaryl-CoA => CO2 + Crotonoyl-CoA + FADH2  (cytosol)
   Genes: RPA1094

Genes: RPA0818, RPA3717, RPA0464, RPA0743, RPA1234, RPA1242, RPA1766, RPA2142, RPA3299, RPA3465, RPA3716, RPA4042, RPA4267, RPA4823, RPA0531, RPA0817, RPA1703, RPA1756, RPA2304, RPA3194, RPA3462, RPA3466, RPA3715, RPA4346, RPA0383, RPA0462, RPA0484, RPA0957, RPA1238, RPA1411, RPA1758, RPA1761, RPA1811, RPA2316, RPA3305, RPA3795, RPA4321, RPA0480, RPA0481, RPA0740, RPA0816, RPA0995, RPA1236, RPA1612, RPA1699, RPA1708, RPA1709, RPA1710, RPA1742, RPA2137, RPA3289, RPA4002, RPA4553, RPA4598, RPA4798, RPA4799, RPA1094